One subsystem of Path2Models BMID000000142112, a genome-scale metabolic model of Geitlerinema sp. PCC 7407: 1 reaction and 2 genes.
The model assigns no subsystems; reactions are grouped by the KEGG pathway of their KEGG reaction, so a group may be only a fragment of its pathway. Arrows are two-way because the pipeline did not curate directions.

- H(+) + GDP-alpha-D-mannose + Dolichyl phosphate ⇌ Dolichyl phosphate D-mannose + GDP(2-) in the intracellular. GDPmannose:dolichyl-phosphate O-beta-D-mannosyltransferase (EC 2.4.1.83), encoded by GEI7407_2686 or GEI7407_3658.

Subsystem: N-Glycan biosynthesis